One subsystem of AGORA 1.03 Phascolarctobacterium succinatutens YIT 12067, a genome-scale metabolic model of Phascolarctobacterium succinatutens YIT 12067: 8 reactions and 6 genes.

reaction | equation | compartment | EC | gene rule | PMID
1-deoxy-D-xylulose 5-phosphate synthase | Glyceraldehyde 3-phosphate + H+ + pyruvate => CO2 + 1-deoxy-D-xylulose 5-phosphate | cytosol | 2.2.1.7 | 626939.3.peg.567 | -
1-deoxy-D-xylulose reductoisomerase, reversible | 1-deoxy-D-xylulose 5-phosphate + H+ + NADPH <=> 2-C-methyl-D-erythritol 4-phosphate + NADP+ | cytosol | - | 626939.3.peg.1753 | -
2-C-methyl-D-erythritol 4-phosphate cytidylyltransferase | 2-C-methyl-D-erythritol 4-phosphate + CTP + H+ => 4-(cytidine 5-diphospho)-2-C-methyl-D-erythritol + Diphosphate | cytosol | 2.7.7.60 | 626939.3.peg.962 | -
4-(cytidine 5-diphospho)-2-C-methyl-D-erythritol kinase | 4-(cytidine 5-diphospho)-2-C-methyl-D-erythritol + ATP => 2-phospho-4-(cytidine 5-diphospho)-2-C-methyl-D-erythritol + ADP + H+ | cytosol | 2.7.1.148 | 626939.3.peg.493 | -
2-C-methyl-D-erythritol 2,4-cyclodiphosphate synthase | 2-phospho-4-(cytidine 5-diphospho)-2-C-methyl-D-erythritol => 2-C-methyl-D-erythritol 2,4-cyclodiphosphate + CMP | cytosol | 4.6.1.12 | 626939.3.peg.963 | -
2C-methyl-D-erythritol 2,4 cyclodiphosphate dehydratase | 2-C-methyl-D-erythritol 2,4-cyclodiphosphate + NADH => 1-hydroxy-2-methyl-2-(E)-butenyl 4-diphosphate + H2O + NAD+ | cytosol | - | 626939.3.peg.1755 | -
1-hydroxy-2-methyl-2-(E)-butenyl 4-diphosphate reductase (dmpp) | 1-hydroxy-2-methyl-2-(E)-butenyl 4-diphosphate + H+ + NADH => Dimethylallyl diphosphate + H2O + NAD+ | cytosol | 1.17.1.2 | - | -
isopentenyl-diphosphateNAD(P)+ oxidoreductase | 1-hydroxy-2-methyl-2-(E)-butenyl 4-diphosphate + H+ + NADPH => H2O + Isopentenyl diphosphate + NADP+ | cytosol | - | - | -

Genes: 626939.3.peg.493, 626939.3.peg.1753, 626939.3.peg.567, 626939.3.peg.1755, 626939.3.peg.963, 626939.3.peg.962

Subsystem: Terpenoid backbone biosynthesis